One subsystem of bin1_SPAdes_re-assembly_contigs.fa_assembly.RAST.mdl (vicru93/Community-scale-metabolic-modelling-in-AD), a genome-scale metabolic model of an organism or community that the file does not name: 6 reactions.
The model file names no subsystems; reactions are grouped by the subsystem or pathway that their identifiers have in BiGG, VMH, KEGG or MetaCyc, so a group may be only a fragment of its pathway.

- NADH + H+ + Glycerone-phosphate -> NAD + Glycerol-3-phosphate in the cytosol. sn-Glycerol-3-phosphate:NAD+ 2-oxidoreductase (EC 1.1.1.94, 1.1.1.8), no gene assigned.
- Glycerol-3-phosphate + Geranylgeranyl diphosphate -> sn-3-O-(Geranylgeranyl)glycerol 1-phosphate + PPi in the cytosol. Geranylgeranyl diphosphate:sn-glyceryl phosphate geranylgeranyltransferase (EC 2.5.1.41), no gene assigned.
- Geranylgeranyl diphosphate + sn-3-O-(Geranylgeranyl)glycerol 1-phosphate -> 2,3-Bis-O-(geranylgeranyl)glycerol 1-phosphate + PPi + H+ in the cytosol. Geranylgeranyl diphosphate:sn-3-O-(geranylgeranyl)glycerol 1-phosphate geranylgeranyltransferase (EC 2.5.1.42), no gene assigned.
- CTP + 2,3-Bis-O-(geranylgeranyl)glycerol 1-phosphate -> PPi + CDP-2,3-bis-O-(geranylgeranyl)-sn-glycerol in the cytosol. CTP:2,3-bis-O-(geranylgeranyl)-sn-glycerol-1-phosphatecytidylyltransferase (EC 2.7.7.67), no gene assigned.
- CDP-2,3-bis-O-(geranylgeranyl)-sn-glycerol + L-Serine -> CMP + H+ + (2S,8S,12E,16E,20E)-2-azaniumyl-13,17,21,25-tetramethyl-5-oxido-8-{[(2E,6E,10E)-3,7,11,15-tetramethylhexadeca-2,6,10,14-tetraen-1-yl]oxy}-4,6,10-trioxa-5-phosphahexacosa-12,16,20,24-tetraen-1-oate 5-oxide in the cytosol. CDP-2,3-bis-O-(geranylgeranyl)-sn-glycerol:L-serine 2,3-bis-O-(geranylgeranyl)-sn-glycerol phosphotransferase (EC 2.7.8.38), no gene assigned.
- 8 NADH + 8 H+ + 2,3-Bis-O-(geranylgeranyl)glycerol 1-phosphate -> 8 NAD + (2S)-2,3-bis{[(3R,7R,11R)-3,7,11,15-tetramethylhexadecyl]oxy}propyl phosphate in the cytosol. 2,3-bis-(O-phytany)l-sn-glycerol 1-phosphate:NAD+ oxidoreductase (EC 1.3.1.101), no gene assigned.

Subsystem: Glycerophospholipid metabolism